Alanine and aspartate metabolism in Salmonella enterica subsp enterica serovar Enteritidis str CDC 2010K 1594
Subsystem of AGORA2 Salmonella enterica subsp enterica serovar Enteritidis str CDC 2010K 1594, a genome-scale metabolic model of Salmonella enterica subsp enterica serovar Enteritidis str CDC 2010K 1594, version 2.01. It holds 10 reactions and 17 genes.

reaction | equation | compartment | EC | gene rule | PMID
Alanine Racemase | L-alanine ⇌ D-alanine | cytosol | 5.1.1.1 | 882874.3.4549.peg or 882874.3.4669.peg | -
D-alanine--D-alanine ligase (EC 6.3.2.4) | 2 D-alanine + ATP → ADP + D-Alanyl-D-alanine + H+ + phosphate | cytosol | 6.3.2.4 | - | -
D-Amino acid dehydrogenase | D-alanine + FAD + H2O → FADH2 + Ammonium + Pyruvate | cytosol | 1.4.99.1 | SEEE1594_RS45975 | -
Argininosuccinate Lyase | N(omega)-(L-Arginino)succinate ⇌ L-arginine + Fumarate | cytosol | 4.3.2.1 | 882874.3.148_26.peg or 882874.3.3218_25.peg | -
Argininosuccinate Synthase | L-aspartate + ATP + L-citrulline → AMP + N(omega)-(L-Arginino)succinate + H+ + Diphosphate | cytosol | 6.3.4.5 | 882874.3.1482_23.peg | -
Asparagine Synthase (Glutamine-Hydrolysing) | L-aspartate + ATP + L-glutamine + H2O → AMP + L-asparagine + L-glutamate + H+ + Diphosphate | cytosol | 6.3.5.4 | 882874.3.2830_11.peg | -
L-Asparagine Amidohydrolase / Cyanoamino Acid Metabolism / Nitrogen Metabolism Ec:3.5.1.1 Ec:3.5.1.38 | L-asparagine + H2O → L-aspartate + Ammonium | cytosol | 3.5.1.38 | 882874.3.1313_15.peg or 882874.3.1670_15.peg or 882874.3.3294_16.peg | -
asparagine synthetase | L-aspartate + ATP + Ammonium → AMP + L-asparagine + H+ + Diphosphate | cytosol | 6.3.1.1 | 882874.3.1132.peg | -
L-aspartase | L-aspartate → Fumarate + Ammonium | cytosol | 4.3.1.1 | SEEE1594_RS45080 | -
Aspartate Transaminase | 2-Oxoglutarate + L-aspartate ⇌ L-glutamate + Oxaloacetate | cytosol | 2.6.1.1 | 882874.3.129.peg or 882874.3.1995.peg or 882874.3.2390.peg or 882874.3.3561.peg or 882874.3.3605.peg | -

Genes: 882874.3.4549.peg, 882874.3.4669.peg, 882874.3.148_26.peg, 882874.3.3218_25.peg, 882874.3.1482_23.peg, 882874.3.2830_11.peg, 882874.3.1132.peg, SEEE1594_RS45080, 882874.3.129.peg, 882874.3.1995.peg, 882874.3.2390.peg, 882874.3.3561.peg, 882874.3.3605.peg, SEEE1594_RS45975, 882874.3.1313_15.peg, 882874.3.1670_15.peg, 882874.3.3294_16.peg